One subsystem of 868_or_mb1_mdr_rdr_dp_mb2_lib_bz_fix (JorgeAEP/JorgeEspejel_MasterThesis), a genome-scale metabolic model of an organism or community that the file does not name: 3 reactions and 3 genes.
The model file names no subsystems; reactions are grouped by the subsystem or pathway that their identifiers have in BiGG, VMH, KEGG or MetaCyc, so a group may be only a fragment of its pathway.

reaction | equation | compartment | EC | gene rule | PMID
Dehydrogluconokinase | 2-Dehydro-D-gluconate + ATP + 2 H+ => 6-Phospho-2-dehydro-D-gluconate + ADP | cytosol | 2.7.1.13 | NCJNGA_04174 | -
Phosphogluconate 2 dehydrogenase | 6-Phospho-2-dehydro-D-gluconate + NADPH <=> 6-Phospho-D-gluconate + 2 H+ + NADP+ | cytosol | 1.1.1.43 | NCJNGA_04173 | -
Gluconate 2 dehydrogenase  periplasm | D-Gluconate [periplasm] + Ubiquinone-8 [cytosol] <=> 2-Dehydro-D-gluconate [periplasm] + Ubiquinol-8 [cytosol] | several | - | NCJNGA_01656 | -

Genes: NCJNGA_04174, NCJNGA_01656, NCJNGA_04173

Subsystem: Glycolysis